Organism: Rattus norvegicus
Category: Metabolic

## Reactions
1. NADH + Dihydroxyacetone phosphate + Hydrogen Ion => NAD + Glycerol 3-phosphate; enzyme: Glycerol-3-phosphate dehydrogenase [NAD(+)], cytoplasmic (Gpd1l)
2. Isoeicosanoyl-CoA + Glycerol 3-phosphate => Coenzyme A + LPA(i-20:0/0:0); enzyme: Glycerol-3-phosphate acyltransferase 2, mitochondrial (Gpat2)
3. Transport: LPA(i-20:0/0:0) [Mitochondrial Outer Membrane] => LPA(i-20:0/0:0) [Endoplasmic Reticulum Membrane]
4. LPA(i-20:0/0:0) + Pentadecanoyl-CoA => Coenzyme A + PA(i-20:0/15:0); enzyme: 1-acylglycerol-3-phosphate O-acyltransferase 1
5. Water + PA(i-20:0/15:0) => DG(i-20:0/15:0/0:0) + Phosphate; enzyme: Lipin 2
6. DG(i-20:0/15:0/0:0) + Isotridecanoyl-CoA => Coenzyme A + TG(i-20:0/15:0/i-13:0); enzyme: Diacylglycerol O-acyltransferase (Dgat1)

## Linked pathways
Glycolysis via Dihydroxyacetone phosphate

## Proteins
Glycerol-3-phosphate dehydrogenase [NAD(+)] (Gpd1l, D3ZAP9); Glycerol-3-phosphate acyltransferase 2, mitochondrial (Gpat2, D3ZI76); 1-acylglycerol-3-phosphate O-acyltransferase 1; Lipin 2; Diacylglycerol O-acyltransferase 1 (Dgat1, Q9ERM3)

## Metabolites
Coenzyme A; DG(i-20:0/15:0/0:0); Dihydroxyacetone phosphate; Glycerol 3-phosphate; Hydrogen Ion; Isoeicosanoyl-CoA; Isotridecanoyl-CoA; LPA(i-20:0/0:0); NAD; NADH; PA(i-20:0/15:0); Pentadecanoyl-CoA; Phosphate; TG(i-20:0/15:0/i-13:0); Water

## Summary
A triglyceride (TG, triacylglycerol, TAG, or triacylglyceride) is an ester derived from glycerol and three fatty acids. Triglycerides are the main constituents of body fat in humans and other animals, as well as vegetable fat. They are also present in the blood to enable the bidirectional transference of adipose fat and blood glucose from the liver, and are a major component of human skin oils (Wikipedia). De novo biosynthesis of triglycerides is also known as the phosphatidic acid pathway, and it is mainly associated with the liver and adipose tissue. All membrane-localized enzymes are coloured dark green in the image. First, dihydroxyacetone phosphate (or glycerone phosphate) from glycolysis is used by the cytosolic enzyme glycerol-3-phosphate dehydrogenase [NAD(+)] to synthesize sn-glycerol 3-phosphate. Second, the mitochondrial outer membrane enzyme glycerol-3-phosphate acyltransferase esterifies an acyl-group to the sn-1 position of sn-glycerol 3-phosphate to form 1-acyl-sn-glycerol 3-phosphate (lysophosphatidic acid or LPA). The next three steps are localized to the endoplasmic reticulum membrane. The enzyme 1-acyl-sn-glycerol-3-phosphate acyltransferase converts LPA into phosphatidic acid (1,2-diacyl-sn-glycerol 3-phosphate) by esterifying an acyl-group to the sn-2 position of the glycerol backbone. Next, magnesium-dependent phosphatidate phosphatase catalyzes the conversion of phosphatidic acid into diacylglycerol. Last, the enzyme diacylglycerol O-acyltransferase synthesizes triacylglycerol from diacylglycerol and a fatty acyl-CoA.

Pathway: De Novo Triacylglycerol Biosynthesis TG(i-20:0/15:0/i-13:0) (SMP0107374, PW108415)